Folate metabolism in Salmonella enterica subsp enterica serovar Enteritidis str PT23
Subsystem of AGORA2 Salmonella enterica subsp enterica serovar Enteritidis str PT23, a genome-scale metabolic model of Salmonella enterica subsp enterica serovar Enteritidis str PT23, version 2.01. It holds 28 reactions and 31 genes.

reaction | equation | compartment | EC | gene rule | PMID
ADCS: 4-amino-4-deoxychorismate synthase | chorismate + L-glutamine -> 4-amino-4-deoxychorismate + L-glutamate | cytosol | 2.6.1.85 | 696868.4.3527_21.peg or 696868.4.3927_22.peg | -
ADCL: 4-aminobenzoate synthase | 4-amino-4-deoxychorismate -> 4-Aminobenzoate + proton + Pyruvate | cytosol | 4.1.3.38 | 696868.4.3603.peg | -
DHPS: dihydropteroate synthase | 2-Amino-4-hydroxy-6-hydroxymethyl-7,8-dihydropteridine + 4-Aminobenzoate -> Dihydropteroate + Water | cytosol | 2.5.1.15 | (SEE23_RS27775 or WP_000764713.1) or WP_000445198.1 | -
DHFS: dihydrofolate synthase | ATP + Dihydropteroate + L-glutamate -> ADP + 7,8-Dihydrofolate + proton + hydrogenphosphate | cytosol | 6.3.2.12 | 696868.4.4720_11_19.peg | -
DHFOR2: dihydrofolate reductase | 7,8-Dihydrofolate + Nicotinamide adenine dinucleotide phosphate <-> Folate + Nicotinamide adenine dinucleotide phosphate - reduced | cytosol | 1.5.1.3 | SEE23_RS30745 or WP_000624379.1 | -
DHFR: Dihydrofolate Reductase | 7,8-Dihydrofolate + proton + Nicotinamide adenine dinucleotide phosphate - reduced <-> Nicotinamide adenine dinucleotide phosphate + 5,6,7,8-Tetrahydrofolate | cytosol | 1.5.1.3 | 696868.4.1318_12.peg | -
5MTHFGLUNFT: 5-Formyltetrahydrofolate:L-glutamate N-formiminotransferase | 5-formyltetrahydrofolate(2-) + L-glutamate <-> proton + N-Formyl-L-glutamate + 5,6,7,8-Tetrahydrofolate | cytosol | - | WP_001285173.1 or SEE23_RS42285 | -
FPGS_tm: TetrahydrofolateL-glutamate gamma-ligase (ADP-forming) | ATP + L-glutamate + 5,6,7,8-Tetrahydrofolate -> ADP + proton + hydrogenphosphate + Tetrahydrofolyl-[Glu](2) | cytosol | 6.3.2.17 | 696868.4.4720_11_19.peg | -
GLUFORT: Glutamate formiminotransferase (EC 2.1.2.5) @ Glutamate formyltransferase | 5-Formiminotetrahydrofolate + L-glutamate <-> N-Formimidoyl-L-glutamate + proton + 5,6,7,8-Tetrahydrofolate | cytosol | 2.1.2.5 | WP_001285173.1 or SEE23_RS42285 | -
GLYCL: Glycine Cleavage System | Glycine + Nicotinamide adenine dinucleotide + 5,6,7,8-Tetrahydrofolate -> Carbon dioxide + 5,10-Methylenetetrahydrofolate + Nicotinamide adenine dinucleotide - reduced + Ammonium | cytosol | 2.1.2.10 | WP_001266937.1 or WP_000972965.1 or (WP_001028590.1 or SEE23_RS39945) | -
METFR: methylenetetrahydrofolate reductase NADPH2 | 5-Methyltetrahydrofolate + Nicotinamide adenine dinucleotide phosphate <-> 2 proton + 5,10-Methylenetetrahydrofolate + Nicotinamide adenine dinucleotide phosphate - reduced | cytosol | 1.5.1.20 | SEE23_RS44945 or WP_000007505.1 | -
MTHFD: Methylenetetrahydrofolate Dehydrogenase (NADP) | 5,10-Methylenetetrahydrofolate + Nicotinamide adenine dinucleotide phosphate <-> 5,10-Methenyltetrahydrofolate + Nicotinamide adenine dinucleotide phosphate - reduced | cytosol | 1.5.1.5 | SEE23_RS25165 and SEE23_RS25165 | -
FOMETR: aminomethyltransferase | 5-formyltetrahydrofolate(2-) + proton <-> Water + 5,10-Methenyltetrahydrofolate | cytosol | - | SEE23_RS39945 or WP_001028590.1 | -
MTHFC: Methenyltetrahydrofolate Cyclohydrolase | Water + 5,10-Methenyltetrahydrofolate <-> 10-Formyltetrahydrofolate + proton | cytosol | 3.5.4.9 | SEE23_RS25165 and SEE23_RS25165 | -
FPGS7: Folylpolyglutamate Synthetase (10Fthf) | 10-Formyltetrahydrofolate + ATP + 4 L-glutamate -> 10-formyltetrahydrofolate-[Glu](5) + ADP + 3 Water + proton + hydrogenphosphate | cytosol | 6.3.2.17 | SEE23_RS46570 and SEE23_RS46570 | -
FTHFD: formyltetrahydrofolate deformylase | 10-Formyltetrahydrofolate + Water -> Formate + proton + 5,6,7,8-Tetrahydrofolate | cytosol | 3.5.1.10 | WP_001191156.1 or SEE23_RS40355 | -
THFHL: rxn03005 | N2-Formyl-N1-(5-phospho-D-ribosyl)glycinamide + 2 proton + 5,6,7,8-Tetrahydrofolate <-> N1-(5-Phospho-D-ribosyl)glycinamide + Water + 5,10-Methenyltetrahydrofolate | cytosol | - | WP_001028590.1 or SEE23_RS39945 | -
FOLD3: dihydropteroate synthase | 2-Amino-4-hydroxy-6-hydroxymethyl-7,8-dihydropteridine diphosphate + 4-Aminobenzoate -> Dihydropteroate + Diphosphate | cytosol | 2.5.1.15 | 696868.4.687.peg | -
DAPMDH: Meso-diaminopimelate D-dehydrogenase | meso-2,6-Diaminoheptanedioate + Water + Nicotinamide adenine dinucleotide phosphate <-> proton + L-2-Amino-6-oxopimelate + Nicotinamide adenine dinucleotide phosphate - reduced + Ammonium | cytosol | 1.4.1.16 | 696868.4.1105.peg or 696868.4.4714.peg | -
DNTPPA: Dihydroneopterin triphosphate pyrophosphatase | 7,8-dihydroneopterin 3-triphosphate(4-) + Water -> Dihydroneopterin monophosphate + proton + Diphosphate | cytosol | 3.6.1.- | - | -
DNMPPA: Dihydroneopterin monophosphate dephosphorylase | Dihydroneopterin monophosphate + Water -> Dihydroneopterin + hydrogenphosphate | cytosol | 3.6.1.- | - | -
DHNPA: dihydroneopterin aldolase | Dihydroneopterin -> 2-Amino-4-hydroxy-6-hydroxymethyl-7,8-dihydropteridine + glycolaldehyde | cytosol | 4.1.2.25 | 696868.4.1495_7.peg | -
HPPK: 2-amino-4-hydroxy-6-hydroxymethyldihydropteridine diphosphokinase | 2-Amino-4-hydroxy-6-hydroxymethyl-7,8-dihydropteridine + ATP -> 2-Amino-4-hydroxy-6-hydroxymethyl-7,8-dihydropteridine diphosphate + AMP + proton | cytosol | 2.7.6.3 | 696868.4.2250.peg | -
FTHFCL: 5-Formethyltetrahydrofolate Cyclo-Ligase | 5-formyltetrahydrofolate(2-) + ATP -> ADP + 5,10-Methenyltetrahydrofolate + hydrogenphosphate | cytosol | 6.3.3.2 | (WP_001574944.1 or SEE23_RS29985) or WP_001263753.1 | -
r0120: GTP 7, 8-8, 9-Dihydrolase | GTP + Water -> Formamidopyrimidine nucleoside triphosphate | cytosol | 3.5.4.16 | SEE23_RS37410 | -
r0775: Formamidopyrimidine Nucleoside Triphosphate 7, 8-8, 9-Dihydrolase | Formamidopyrimidine nucleoside triphosphate + Water -> 2,5-Diaminopyrimidine nucleoside triphosphate + Formate + proton | cytosol | 3.5.4.16 | SEE23_RS37410 | -
r0777: GTP 7, 8-8, 9-Dihydrolase | 2,5-Diaminopyrimidine nucleoside triphosphate -> 2,5-Diamino-6-(5-triphosphoryl-3,4-trihydroxy-2-oxopentyl)- amino-4-oxopyrimidine | cytosol | 3.5.4.16 | SEE23_RS37410 | -
r0708: 2-Amino-4-Hydroxy-6- (Erythro-1, 2, 3-Trihydroxypropyl) Dihydropteridine Triphosphate 7, 8-8, 9-Dihydrolase | 7,8-dihydroneopterin 3-triphosphate(4-) + Water -> 2,5-Diamino-6-(5-triphosphoryl-3,4-trihydroxy-2-oxopentyl)- amino-4-oxopyrimidine | cytosol | 3.5.4.16 | SEE23_RS37410 | -